Vitamin B2 metabolism in Escherichia coli AI27
Subsystem of AGORA2 Escherichia coli AI27, a genome-scale metabolic model of Escherichia coli AI27, version 2.01. It holds 15 reactions and 20 genes.

- D-ribulose 5-phosphate(2-) => 3,4-dihydroxy-2-butanone 4-phosphate + Formate + H+ in the cytosol. 3,4-Dihydroxy-2-butanone-4-phosphate synthase (EC 4.1.99.12), encoded by 1089445.3.198_6.peg.
- 4-(1-D-Ribitylamino)-5-aminouracil + 3,4-dihydroxy-2-butanone 4-phosphate => 6,7-Dimethyl-8-(1-D-ribityl)lumazine + 2 H2O + phosphate in the cytosol. riboflavin synthase (EC 2.5.1.9), encoded by 1089445.3.2390_8.peg.
- 2 6,7-Dimethyl-8-(1-D-ribityl)lumazine => 4-(1-D-Ribitylamino)-5-aminouracil + Riboflavin in the cytosol. riboflavin synthase (EC 2.5.1.9), encoded by 1089445.3.798_10.peg.
- ATP + Riboflavin => ADP + FMN + H+ in the cytosol. Riboflavin Kinase (EC 2.7.1.26), encoded by 1089445.3.3086_19_17.peg.
- FMN + H2O => phosphate + Riboflavin in the cytosol. Acid Phosphatase (FMN) (EC 3.1.3.2), encoded by WP_000114278.1.
- ATP + FMN + H+ => FAD + Diphosphate in the cytosol. FMN Adenylyltransferase (EC 2.7.7.2), encoded by 1089445.3.3086_19_17.peg.
- FMN + H+ + NADH => Reduced FMN + NAD+ in the cytosol. FMN reductase (EC 1.5.1.29), encoded by WP_001028095.1 or ECAI27_RS03535.
- 2,5-Diamino-6-(ribosylamino)-4-(3H)-pyrimidinone 5-phosphate + H2O + H+ => 5-Amino-6-(5-phosphoribosylamino)uracil + Ammonium in the cytosol. diaminohydroxyphosphoribosylaminopryrimidine deaminase (25drapp) (EC 3.5.4.26), encoded by 1089445.3.2389_2_5.peg.
- 5-Amino-6-(5-phosphoribosylamino)uracil + H+ + NADPH => 5-Amino-6-(5-phosphoribitylamino)uracil + NADP+ in the cytosol. 5-amino-6-(5-phosphoribosylamino)uracil reductase (EC 1.1.1.193), encoded by 1089445.3.2389_2_5.peg.
- 5-Amino-6-(5-phosphoribitylamino)uracil + H2O => 4-(1-D-Ribitylamino)-5-aminouracil + phosphate in the cytosol. pyrimidine phosphatase (EC 3.1.3.-), no gene assigned.
- 4 Fe2+ + 4 H+ + O2 => 4 Fe3+ + 2 H2O in the cytosol. Ferroxidase (EC 1.16.3.1), encoded by ECAI27_RS01540.
- GTP + 3 H2O => 2,5-Diamino-6-hydroxy-4-(5-phosphoribosylamino)-pyrimidine + Formate + 2 H+ + Diphosphate in the cytosol. GTP cyclohydrolase II (EC 3.5.4.25), encoded by 1089445.3.668.peg.
- 2,5-Diamino-6-hydroxy-4-(5-phosphoribosylamino)-pyrimidine + H2O + H+ => 5-Amino-6-(5-phosphoribosylamino)uracil + Ammonium in the cytosol. diaminohydroxyphosphoribosylaminopyrimidine deaminase (EC 3.5.4.26), encoded by (ECAI27_RS10270 and ECAI27_RS10270) or (WP_000012246.1 or WP_000313344.1 or ECAI27_RS02660 or ECAI27_RS0122285).
- ATP + GTP => AMP + Guanosine 3-diphosphate 5-triphosphate + H+ in the cytosol. GTP diphosphokinase (EC 2.7.6.5), encoded by ECAI27_RS12185 or ECAI27_RS10985 or WP_000226815.1.
- H2O + NMN => phosphate + N-Ribosylnicotinamide in the cytosol. 5-Nucleotidase (dTMP) (EC 3.1.3.35, 3.1.3.5, 3.1.3.89), encoded by ECAI27_RS15960 or ECAI27_RS0122725.